Pentose phosphate pathway in Klebsiella pneumoniae subsp. pneumoniae MGH 78578
Subsystem of model (Naufal-Alif28/KPN_GENRE), a genome-scale metabolic model of Klebsiella pneumoniae subsp. pneumoniae MGH 78578. It holds 5 reactions and 7 genes.
The model file names no subsystems; reactions are grouped by the subsystem or pathway that their identifiers have in BiGG, VMH, KEGG or MetaCyc, so a group may be only a fragment of its pathway.

1. Ribose-5-phosphate isomerase (RPI), EC 5.3.1.6
   Alpha-D-Ribose 5-phosphate <=> D-Ribulose 5-phosphate  (cytosol)
   Genes: KPN_01125 or rpiA

2. Ribulose 5-phosphate 3-epimerase (RPE), EC 5.1.3.1
   D-Ribulose 5-phosphate <=> D-Xylulose 5-phosphate  (cytosol)
   Genes: rpe

3. Transketolase (TKT1), EC 2.2.1.1
   Alpha-D-Ribose 5-phosphate + D-Xylulose 5-phosphate <=> Glyceraldehyde 3-phosphate + Sedoheptulose 7-phosphate  (cytosol)
   Genes: tktA or tktA or tktB

4. Transaldolase (TALA), EC 2.2.1.2
   Glyceraldehyde 3-phosphate + Sedoheptulose 7-phosphate <=> D-Erythrose 4-phosphate + D-Fructose 6-phosphate  (cytosol)
   Genes: talA or talA or talB

5. Transketolase (TKT2), EC 2.2.1.1
   D-Erythrose 4-phosphate + D-Xylulose 5-phosphate <=> D-Fructose 6-phosphate + Glyceraldehyde 3-phosphate  (cytosol)
   Genes: tktB or tktA or tktA